Path2Models BMID000000140248: Nicotinate and nicotinamide metabolism
Organism: Streptomyces coelicolor (strain ATCC BAA-471 / A3(2) / M145)
23 reactions and 25 genes.
The model assigns no subsystems; reactions are grouped by the KEGG pathway of their KEGG reaction, so a group may be only a fragment of its pathway. Arrows are two-way because the pipeline did not curate directions.

1. Maleate cis-trans-isomerase, EC 5.2.1.1
   fumarate(2-) <-> maleate(2-)  (intracellular)
   Genes: SCO2823
   KEGG R01087

2. L-aspartate:oxygen oxidoreductase, EC 1.4.3.16
   H(+) + hydrogen peroxide + Iminoaspartate <-> dioxygen + L-aspartate(1-)  (intracellular)
   Genes: SCO3382 or MetaCyc_SCO3382_MONOMER
   KEGG R00481

3. L-aspartate:NADP+ oxidoreductase (deaminating), EC 1.4.1.21
   H(+) + H(+) + Iminoaspartate + NADPH <-> L-aspartate(1-) + NADP(+)  (intracellular)
   Genes: SCO3382
   KEGG R07407

4. L-aspartate:NAD+ oxidoreductase (deaminating), EC 1.4.1.21
   H(+) + H(+) + NADH(2-) + Iminoaspartate <-> L-aspartate(1-) + NAD(+)  (intracellular)
   Genes: SCO3382
   KEGG R07410

5. Deamido-NAD+:L-glutamine amido-ligase (AMP-forming), EC 6.3.1.5, 6.3.5.1
   H2O + ATP + deamido-NAD(2-) + L-glutamine zwitterion <-> H(+) + diphosphate(3-) + AMP + NAD(+) + L-glutamate  (intracellular)
   Genes: SCO2238 or SCO0506 or MetaCyc_SCO2238_MONOMER
   KEGG R00257

6. deamido-NAD+:ammonia ligase (AMP-forming), EC 6.3.1.5, 6.3.5.1
   H(+) + diphosphate(3-) + AMP + NAD(+) <-> NH4(+) + ATP + deamido-NAD(2-)  (intracellular)
   Genes: SCO0506 or SCO2238 or MetaCyc_SCO0506_MONOMER
   KEGG R00189

7. Deamino-NAD+ nucleotidohydrolase, EC 3.6.1.22, 3.6.1.9
   H2O + deamido-NAD(2-) <-> 2 H(+) + AMP + nicotinate beta-D-ribonucleotide  (intracellular)
   Genes: SCO5186
   KEGG R03004

8. Nicotinate-nucleotide:pyrophosphate phosphoribosyltransferase (carboxylating), EC 2.4.2.19
   2 H(+) + 5-phosphoribosyl diphosphate + quinolinate(2-) <-> diphosphate(3-) + CO(2) + nicotinate beta-D-ribonucleotide  (intracellular)
   Genes: SCO3381 or MetaCyc_SCO3381_MONOMER
   KEGG R03348

9. Nicotinate D-ribonucleotide phosphohydrolase, EC 3.1.3.5
   nicotinate beta-D-ribonucleotide + H2O <-> beta-D-ribosylnicotinate + phosphate  (intracellular)
   Genes: SCO4152
   KEGG R03346

10. Nicotinate D-ribonucleoside:orthophosphate ribosyltransferase, EC 2.4.2.1
   H(+) + nicotinate + alpha-D-ribose 1-phosphate(2-) <-> beta-D-ribosylnicotinate + phosphate  (intracellular)
   Genes: SCO4917
   KEGG R02295

11. ATP:nicotinamide-nucleotide adenylyltransferase, EC 2.7.7.1, 2.7.7.18
   H(+) + nicotinate beta-D-ribonucleotide + ATP <-> diphosphate(3-) + deamido-NAD(2-)  (intracellular)
   Genes: SCO2579 or MetaCyc_SCO2579_MONOMER
   KEGG R03005

12. Nicotinate D-ribonucleotide:diphosphate phosphoribosyltransferase, EC 2.4.2.11
   H(+) + nicotinate + 5-phosphoribosyl diphosphate <-> diphosphate(3-) + nicotinate beta-D-ribonucleotide  (intracellular)
   Genes: SCO0171 or SCO2917 or MetaCyc_SCO0171_MONOMER
   KEGG R01724

13. Nicotinamide-D-ribonucleotide amidohydrolase, EC 3.5.1.42
   H2O + beta-nicotinamide D-ribonucleotide <-> NH4(+) + nicotinate beta-D-ribonucleotide  (intracellular)
   KEGG R02322

14. Nicotinamide amidohydrolase, EC 3.5.1.19
   H2O + nicotinamide <-> NH4(+) + nicotinate  (intracellular)
   Genes: MetaCyc_SCO2918_MONOMER
   KEGG R01268

15. ATP:nicotinamide-nucleotide adenylyltransferase, EC 2.7.7.1, 2.7.7.18
   H(+) + ATP + beta-nicotinamide D-ribonucleotide <-> diphosphate(3-) + NAD(+)  (intracellular)
   Genes: SCO2579
   KEGG R00137

16. NAD+ phosphohydrolase, EC 3.6.1.22, 3.6.1.9, 6.5.1.2
   H2O + NAD(+) <-> 2 H(+) + AMP + beta-nicotinamide D-ribonucleotide  (intracellular)
   Genes: SCO5186
   KEGG R00103

17. Nicotinamide ribonucleotide phosphohydrolase, EC 3.1.3.5
   H2O + beta-nicotinamide D-ribonucleotide <-> beta-nicotinamide D-riboside + phosphate  (intracellular)
   Genes: SCO4152
   KEGG R02323

18. N-Ribosylnicotinamide:orthophosphate ribosyltransferase, EC 2.4.2.1
   H(+) + nicotinamide + alpha-D-ribose 1-phosphate(2-) <-> beta-nicotinamide D-riboside + phosphate  (intracellular)
   Genes: SCO4917
   KEGG R02294

19. Nicotinamide D-ribonucleotide phosphoribohydrolase, EC 3.2.2.14
   H2O + beta-nicotinamide D-ribonucleotide <-> H(+) + nicotinamide + D-ribose 5-phosphate  (intracellular)
   KEGG R01270

20. NAD nucleosidase, mitochondrial, EC 3.2.2.5, 3.2.2.6, 3.5.1.-
   H2O + NAD(+) <-> H(+) + nicotinamide + ADP-D-ribose  (intracellular)
   KEGG R00102

21. ATP:NAD+ 2'-phosphotransferase, EC 2.7.1.23
   H(+) + NADP(+) + ADP <-> ATP + NAD(+)  (intracellular)
   Genes: SCO1781 or SCO7622 or SCO7623 or MetaCyc_SCO1781_MONOMER
   KEGG R00104

22. NADPH:NAD+ oxidoreductase, EC 1.6.1.1, 1.6.1.2
   NADPH + NAD(+) <-> NADH(2-) + NADP(+)  (intracellular)
   Genes: SCO7622 or SCO7623 or SCO1781 or MetaCyc_SCO7622_MONOMER or MetaCyc_SCO7623_MONOMER
   KEGG R00112

23. glycerone phosphate:iminosuccinate alkyltransferase (cyclizing), EC 2.5.1.72
   Iminoaspartate + glycerone phosphate <-> 2 H2O + quinolinate(2-) + phosphate  (intracellular)
   Genes: SCO2162
   KEGG R04292